ecModel_batch (SysBioChalmers/EnzymeConstrained_humanModels): Fatty acid activation (cytosolic) (part 4 of 4)
Organism: Homo sapiens
706 reactions and 7 genes.

- 0.0095785 prot_Q9ULC5 [extracellular] + pmet_HMR_0381 [cytosol] → (11Z,14Z,17Z)-eicosatrienoyl-CoA [cytosol] + AMP [cytosol] + PPi [cytosol]. (No5), encoded by ACSL5.
- 13,16,19-docosatrienoic acid + ATP + CoA → pmet_HMR_0385 in the cytosol. (arm), encoded by ACSL4 or ACSL3 or SLC27A2 or ACSL1 or ACSL5.
- 0.0095785 prot_O60488 [extracellular] + pmet_HMR_0385 [cytosol] → 13,16,19-docosatrienoyl-CoA [cytosol] + AMP [cytosol] + PPi [cytosol]. (No1), encoded by ACSL4.
- 13,16,19-docosatrienoyl-CoA + AMP + PPi → pmet_HMR_0385_REV in the cytosol. (reversible) (arm), encoded by ACSL4 or ACSL3 or SLC27A2 or ACSL1 or ACSL5.
- 0.00023148 prot_O60488 [extracellular] + pmet_HMR_0385_REV [cytosol] → 13,16,19-docosatrienoic acid [cytosol] + ATP [cytosol] + CoA [cytosol]. (reversible) (No1), encoded by ACSL4.
- 0.00023148 prot_O95573 [extracellular] + pmet_HMR_0385_REV [cytosol] → 13,16,19-docosatrienoic acid [cytosol] + ATP [cytosol] + CoA [cytosol]. (reversible) (No2), encoded by ACSL3.
- 0.00023148 prot_O14975 [extracellular] + pmet_HMR_0385_REV [cytosol] → 13,16,19-docosatrienoic acid [cytosol] + ATP [cytosol] + CoA [cytosol]. (reversible) (No3), encoded by SLC27A2.
- 0.00023148 prot_P33121 [extracellular] + pmet_HMR_0385_REV [cytosol] → 13,16,19-docosatrienoic acid [cytosol] + ATP [cytosol] + CoA [cytosol]. (reversible) (No4), encoded by ACSL1.
- 0.00023148 prot_Q9ULC5 [extracellular] + pmet_HMR_0385_REV [cytosol] → 13,16,19-docosatrienoic acid [cytosol] + ATP [cytosol] + CoA [cytosol]. (reversible) (No5), encoded by ACSL5.
- 0.0095785 prot_O95573 [extracellular] + pmet_HMR_0385 [cytosol] → 13,16,19-docosatrienoyl-CoA [cytosol] + AMP [cytosol] + PPi [cytosol]. (No2), encoded by ACSL3.
- 0.0095785 prot_O14975 [extracellular] + pmet_HMR_0385 [cytosol] → 13,16,19-docosatrienoyl-CoA [cytosol] + AMP [cytosol] + PPi [cytosol]. (No3), encoded by SLC27A2.
- 0.0095785 prot_P33121 [extracellular] + pmet_HMR_0385 [cytosol] → 13,16,19-docosatrienoyl-CoA [cytosol] + AMP [cytosol] + PPi [cytosol]. (No4), encoded by ACSL1.
- 0.0095785 prot_Q9ULC5 [extracellular] + pmet_HMR_0385 [cytosol] → 13,16,19-docosatrienoyl-CoA [cytosol] + AMP [cytosol] + PPi [cytosol]. (No5), encoded by ACSL5.
- 10,13,16,19-docosatetraenoic acid + ATP + CoA → pmet_HMR_0389 in the cytosol. (arm), encoded by ACSL4 or ACSL3 or SLC27A2 or ACSL1 or ACSL5.
- 0.0095785 prot_O60488 [extracellular] + pmet_HMR_0389 [cytosol] → 10,13,16,19-docosatetraenoyl-CoA [cytosol] + AMP [cytosol] + PPi [cytosol]. (No1), encoded by ACSL4.
- 10,13,16,19-docosatetraenoyl-CoA + AMP + PPi → pmet_HMR_0389_REV in the cytosol. (reversible) (arm), encoded by ACSL4 or ACSL3 or SLC27A2 or ACSL1 or ACSL5.
- 0.00023148 prot_O60488 [extracellular] + pmet_HMR_0389_REV [cytosol] → 10,13,16,19-docosatetraenoic acid [cytosol] + ATP [cytosol] + CoA [cytosol]. (reversible) (No1), encoded by ACSL4.
- 0.00023148 prot_O95573 [extracellular] + pmet_HMR_0389_REV [cytosol] → 10,13,16,19-docosatetraenoic acid [cytosol] + ATP [cytosol] + CoA [cytosol]. (reversible) (No2), encoded by ACSL3.
- 0.00023148 prot_O14975 [extracellular] + pmet_HMR_0389_REV [cytosol] → 10,13,16,19-docosatetraenoic acid [cytosol] + ATP [cytosol] + CoA [cytosol]. (reversible) (No3), encoded by SLC27A2.
- 0.00023148 prot_P33121 [extracellular] + pmet_HMR_0389_REV [cytosol] → 10,13,16,19-docosatetraenoic acid [cytosol] + ATP [cytosol] + CoA [cytosol]. (reversible) (No4), encoded by ACSL1.
- 0.00023148 prot_Q9ULC5 [extracellular] + pmet_HMR_0389_REV [cytosol] → 10,13,16,19-docosatetraenoic acid [cytosol] + ATP [cytosol] + CoA [cytosol]. (reversible) (No5), encoded by ACSL5.
- 0.0095785 prot_O95573 [extracellular] + pmet_HMR_0389 [cytosol] → 10,13,16,19-docosatetraenoyl-CoA [cytosol] + AMP [cytosol] + PPi [cytosol]. (No2), encoded by ACSL3.
- 0.0095785 prot_O14975 [extracellular] + pmet_HMR_0389 [cytosol] → 10,13,16,19-docosatetraenoyl-CoA [cytosol] + AMP [cytosol] + PPi [cytosol]. (No3), encoded by SLC27A2.
- 0.0095785 prot_P33121 [extracellular] + pmet_HMR_0389 [cytosol] → 10,13,16,19-docosatetraenoyl-CoA [cytosol] + AMP [cytosol] + PPi [cytosol]. (No4), encoded by ACSL1.
- 0.0095785 prot_Q9ULC5 [extracellular] + pmet_HMR_0389 [cytosol] → 10,13,16,19-docosatetraenoyl-CoA [cytosol] + AMP [cytosol] + PPi [cytosol]. (No5), encoded by ACSL5.
- 12,15,18,21-tetracosatetraenoic acid + ATP + CoA → pmet_HMR_0393 in the cytosol. (arm), encoded by ACSL4 or ACSL3 or SLC27A2 or ACSL1 or ACSL5.
- 0.0095785 prot_O60488 [extracellular] + pmet_HMR_0393 [cytosol] → 12,15,18,21-tetracosatetraenoyl-CoA [cytosol] + AMP [cytosol] + PPi [cytosol]. (No1), encoded by ACSL4.
- 12,15,18,21-tetracosatetraenoyl-CoA + AMP + PPi → pmet_HMR_0393_REV in the cytosol. (reversible) (arm), encoded by ACSL4 or ACSL3 or SLC27A2 or ACSL1 or ACSL5.
- 0.00023148 prot_O60488 [extracellular] + pmet_HMR_0393_REV [cytosol] → 12,15,18,21-tetracosatetraenoic acid [cytosol] + ATP [cytosol] + CoA [cytosol]. (reversible) (No1), encoded by ACSL4.
- 0.00023148 prot_O95573 [extracellular] + pmet_HMR_0393_REV [cytosol] → 12,15,18,21-tetracosatetraenoic acid [cytosol] + ATP [cytosol] + CoA [cytosol]. (reversible) (No2), encoded by ACSL3.
- 0.00023148 prot_O14975 [extracellular] + pmet_HMR_0393_REV [cytosol] → 12,15,18,21-tetracosatetraenoic acid [cytosol] + ATP [cytosol] + CoA [cytosol]. (reversible) (No3), encoded by SLC27A2.
- 0.00023148 prot_P33121 [extracellular] + pmet_HMR_0393_REV [cytosol] → 12,15,18,21-tetracosatetraenoic acid [cytosol] + ATP [cytosol] + CoA [cytosol]. (reversible) (No4), encoded by ACSL1.
- 0.00023148 prot_Q9ULC5 [extracellular] + pmet_HMR_0393_REV [cytosol] → 12,15,18,21-tetracosatetraenoic acid [cytosol] + ATP [cytosol] + CoA [cytosol]. (reversible) (No5), encoded by ACSL5.
- 0.0095785 prot_O95573 [extracellular] + pmet_HMR_0393 [cytosol] → 12,15,18,21-tetracosatetraenoyl-CoA [cytosol] + AMP [cytosol] + PPi [cytosol]. (No2), encoded by ACSL3.
- 0.0095785 prot_O14975 [extracellular] + pmet_HMR_0393 [cytosol] → 12,15,18,21-tetracosatetraenoyl-CoA [cytosol] + AMP [cytosol] + PPi [cytosol]. (No3), encoded by SLC27A2.
- 0.0095785 prot_P33121 [extracellular] + pmet_HMR_0393 [cytosol] → 12,15,18,21-tetracosatetraenoyl-CoA [cytosol] + AMP [cytosol] + PPi [cytosol]. (No4), encoded by ACSL1.
- 0.0095785 prot_Q9ULC5 [extracellular] + pmet_HMR_0393 [cytosol] → 12,15,18,21-tetracosatetraenoyl-CoA [cytosol] + AMP [cytosol] + PPi [cytosol]. (No5), encoded by ACSL5.
- AMP + linoleoyl-CoA + PPi → pmet_HMR_0397 in the cytosol. (arm), encoded by ACSL4 or ACSL3 or SLC27A2 or ACSL1 or ACSL5.
- 0.00023148 prot_O60488 [extracellular] + pmet_HMR_0397 [cytosol] → ATP [cytosol] + CoA [cytosol] + linoleate [cytosol]. (No1), encoded by ACSL4.
- ATP + CoA + linoleate → pmet_HMR_0397_REV in the cytosol. (reversible) (arm), encoded by ACSL4 or ACSL3 or SLC27A2 or ACSL1 or ACSL5.
- 0.0095785 prot_O60488 [extracellular] + pmet_HMR_0397_REV [cytosol] → AMP [cytosol] + linoleoyl-CoA [cytosol] + PPi [cytosol]. (reversible) (No1), encoded by ACSL4.
- 0.0095785 prot_O95573 [extracellular] + pmet_HMR_0397_REV [cytosol] → AMP [cytosol] + linoleoyl-CoA [cytosol] + PPi [cytosol]. (reversible) (No2), encoded by ACSL3.
- 0.0095785 prot_O14975 [extracellular] + pmet_HMR_0397_REV [cytosol] → AMP [cytosol] + linoleoyl-CoA [cytosol] + PPi [cytosol]. (reversible) (No3), encoded by SLC27A2.
- 0.0095785 prot_P33121 [extracellular] + pmet_HMR_0397_REV [cytosol] → AMP [cytosol] + linoleoyl-CoA [cytosol] + PPi [cytosol]. (reversible) (No4), encoded by ACSL1.
- 0.0095785 prot_Q9ULC5 [extracellular] + pmet_HMR_0397_REV [cytosol] → AMP [cytosol] + linoleoyl-CoA [cytosol] + PPi [cytosol]. (reversible) (No5), encoded by ACSL5.
- 0.00023148 prot_O95573 [extracellular] + pmet_HMR_0397 [cytosol] → ATP [cytosol] + CoA [cytosol] + linoleate [cytosol]. (No2), encoded by ACSL3.
- 0.00023148 prot_O14975 [extracellular] + pmet_HMR_0397 [cytosol] → ATP [cytosol] + CoA [cytosol] + linoleate [cytosol]. (No3), encoded by SLC27A2.
- 0.00023148 prot_P33121 [extracellular] + pmet_HMR_0397 [cytosol] → ATP [cytosol] + CoA [cytosol] + linoleate [cytosol]. (No4), encoded by ACSL1.
- 0.00023148 prot_Q9ULC5 [extracellular] + pmet_HMR_0397 [cytosol] → ATP [cytosol] + CoA [cytosol] + linoleate [cytosol]. (No5), encoded by ACSL5.
- AMP + gamma-linolenoyl-CoA + PPi → pmet_HMR_0401 in the cytosol. (arm), encoded by ACSL4 or ACSL3 or SLC27A2 or ACSL1 or ACSL5.
- 0.00023148 prot_O60488 [extracellular] + pmet_HMR_0401 [cytosol] → ATP [cytosol] + CoA [cytosol] + gamma-linolenate [cytosol]. (No1), encoded by ACSL4.
- ATP + CoA + gamma-linolenate → pmet_HMR_0401_REV in the cytosol. (reversible) (arm), encoded by ACSL4 or ACSL3 or SLC27A2 or ACSL1 or ACSL5.
- 0.0095785 prot_O60488 [extracellular] + pmet_HMR_0401_REV [cytosol] → AMP [cytosol] + gamma-linolenoyl-CoA [cytosol] + PPi [cytosol]. (reversible) (No1), encoded by ACSL4.
- 0.0095785 prot_O95573 [extracellular] + pmet_HMR_0401_REV [cytosol] → AMP [cytosol] + gamma-linolenoyl-CoA [cytosol] + PPi [cytosol]. (reversible) (No2), encoded by ACSL3.
- 0.0095785 prot_O14975 [extracellular] + pmet_HMR_0401_REV [cytosol] → AMP [cytosol] + gamma-linolenoyl-CoA [cytosol] + PPi [cytosol]. (reversible) (No3), encoded by SLC27A2.
- 0.0095785 prot_P33121 [extracellular] + pmet_HMR_0401_REV [cytosol] → AMP [cytosol] + gamma-linolenoyl-CoA [cytosol] + PPi [cytosol]. (reversible) (No4), encoded by ACSL1.
- 0.0095785 prot_Q9ULC5 [extracellular] + pmet_HMR_0401_REV [cytosol] → AMP [cytosol] + gamma-linolenoyl-CoA [cytosol] + PPi [cytosol]. (reversible) (No5), encoded by ACSL5.
- 0.00023148 prot_O95573 [extracellular] + pmet_HMR_0401 [cytosol] → ATP [cytosol] + CoA [cytosol] + gamma-linolenate [cytosol]. (No2), encoded by ACSL3.
- 0.00023148 prot_O14975 [extracellular] + pmet_HMR_0401 [cytosol] → ATP [cytosol] + CoA [cytosol] + gamma-linolenate [cytosol]. (No3), encoded by SLC27A2.
- 0.00023148 prot_P33121 [extracellular] + pmet_HMR_0401 [cytosol] → ATP [cytosol] + CoA [cytosol] + gamma-linolenate [cytosol]. (No4), encoded by ACSL1.
- 0.00023148 prot_Q9ULC5 [extracellular] + pmet_HMR_0401 [cytosol] → ATP [cytosol] + CoA [cytosol] + gamma-linolenate [cytosol]. (No5), encoded by ACSL5.
- AMP + dihomo-gamma-linolenoyl-CoA + PPi → pmet_HMR_0405 in the cytosol. (arm), encoded by ACSL4 or ACSL3 or SLC27A2 or ACSL1 or ACSL5.
- 0.00023148 prot_O60488 [extracellular] + pmet_HMR_0405 [cytosol] → ATP [cytosol] + CoA [cytosol] + dihomo-gamma-linolenate [cytosol]. (No1), encoded by ACSL4.
- ATP + CoA + dihomo-gamma-linolenate → pmet_HMR_0405_REV in the cytosol. (reversible) (arm), encoded by ACSL4 or ACSL3 or SLC27A2 or ACSL1 or ACSL5.
- 0.0095785 prot_O60488 [extracellular] + pmet_HMR_0405_REV [cytosol] → AMP [cytosol] + dihomo-gamma-linolenoyl-CoA [cytosol] + PPi [cytosol]. (reversible) (No1), encoded by ACSL4.
- 0.0095785 prot_O95573 [extracellular] + pmet_HMR_0405_REV [cytosol] → AMP [cytosol] + dihomo-gamma-linolenoyl-CoA [cytosol] + PPi [cytosol]. (reversible) (No2), encoded by ACSL3.
- 0.0095785 prot_O14975 [extracellular] + pmet_HMR_0405_REV [cytosol] → AMP [cytosol] + dihomo-gamma-linolenoyl-CoA [cytosol] + PPi [cytosol]. (reversible) (No3), encoded by SLC27A2.
- 0.0095785 prot_P33121 [extracellular] + pmet_HMR_0405_REV [cytosol] → AMP [cytosol] + dihomo-gamma-linolenoyl-CoA [cytosol] + PPi [cytosol]. (reversible) (No4), encoded by ACSL1.
- 0.0095785 prot_Q9ULC5 [extracellular] + pmet_HMR_0405_REV [cytosol] → AMP [cytosol] + dihomo-gamma-linolenoyl-CoA [cytosol] + PPi [cytosol]. (reversible) (No5), encoded by ACSL5.
- 0.00023148 prot_O95573 [extracellular] + pmet_HMR_0405 [cytosol] → ATP [cytosol] + CoA [cytosol] + dihomo-gamma-linolenate [cytosol]. (No2), encoded by ACSL3.
- 0.00023148 prot_O14975 [extracellular] + pmet_HMR_0405 [cytosol] → ATP [cytosol] + CoA [cytosol] + dihomo-gamma-linolenate [cytosol]. (No3), encoded by SLC27A2.
- 0.00023148 prot_P33121 [extracellular] + pmet_HMR_0405 [cytosol] → ATP [cytosol] + CoA [cytosol] + dihomo-gamma-linolenate [cytosol]. (No4), encoded by ACSL1.
- 0.00023148 prot_Q9ULC5 [extracellular] + pmet_HMR_0405 [cytosol] → ATP [cytosol] + CoA [cytosol] + dihomo-gamma-linolenate [cytosol]. (No5), encoded by ACSL5.
- AMP + arachidonyl-CoA + PPi → pmet_HMR_0409 in the cytosol. (arm), encoded by ACSL4 or ACSL3 or SLC27A2 or ACSL1 or ACSL5.
- 0.00023148 prot_O60488 [extracellular] + pmet_HMR_0409 [cytosol] → arachidonate [cytosol] + ATP [cytosol] + CoA [cytosol]. (No1), encoded by ACSL4.
- arachidonate + ATP + CoA → pmet_HMR_0409_REV in the cytosol. (reversible) (arm), encoded by ACSL4 or ACSL3 or SLC27A2 or ACSL1 or ACSL5.
- 0.0095785 prot_O60488 [extracellular] + pmet_HMR_0409_REV [cytosol] → AMP [cytosol] + arachidonyl-CoA [cytosol] + PPi [cytosol]. (reversible) (No1), encoded by ACSL4.
- 0.0095785 prot_O95573 [extracellular] + pmet_HMR_0409_REV [cytosol] → AMP [cytosol] + arachidonyl-CoA [cytosol] + PPi [cytosol]. (reversible) (No2), encoded by ACSL3.
- 0.0095785 prot_O14975 [extracellular] + pmet_HMR_0409_REV [cytosol] → AMP [cytosol] + arachidonyl-CoA [cytosol] + PPi [cytosol]. (reversible) (No3), encoded by SLC27A2.
- 0.0095785 prot_P33121 [extracellular] + pmet_HMR_0409_REV [cytosol] → AMP [cytosol] + arachidonyl-CoA [cytosol] + PPi [cytosol]. (reversible) (No4), encoded by ACSL1.
- 0.0095785 prot_Q9ULC5 [extracellular] + pmet_HMR_0409_REV [cytosol] → AMP [cytosol] + arachidonyl-CoA [cytosol] + PPi [cytosol]. (reversible) (No5), encoded by ACSL5.
- 0.00023148 prot_O95573 [extracellular] + pmet_HMR_0409 [cytosol] → arachidonate [cytosol] + ATP [cytosol] + CoA [cytosol]. (No2), encoded by ACSL3.
- 0.00023148 prot_O14975 [extracellular] + pmet_HMR_0409 [cytosol] → arachidonate [cytosol] + ATP [cytosol] + CoA [cytosol]. (No3), encoded by SLC27A2.
- 0.00023148 prot_P33121 [extracellular] + pmet_HMR_0409 [cytosol] → arachidonate [cytosol] + ATP [cytosol] + CoA [cytosol]. (No4), encoded by ACSL1.
- 0.00023148 prot_Q9ULC5 [extracellular] + pmet_HMR_0409 [cytosol] → arachidonate [cytosol] + ATP [cytosol] + CoA [cytosol]. (No5), encoded by ACSL5.
- (7Z,10Z,13Z,16Z)-docosatetraenoyl-CoA + AMP + PPi → pmet_HMR_0413 in the cytosol. (arm), encoded by ACSL4 or ACSL3 or SLC27A2 or ACSL1 or ACSL5.
- 0.00023148 prot_O60488 [extracellular] + pmet_HMR_0413 [cytosol] → adrenic acid [cytosol] + ATP [cytosol] + CoA [cytosol]. (No1), encoded by ACSL4.
- adrenic acid + ATP + CoA → pmet_HMR_0413_REV in the cytosol. (reversible) (arm), encoded by ACSL4 or ACSL3 or SLC27A2 or ACSL1 or ACSL5.
- 0.0095785 prot_O60488 [extracellular] + pmet_HMR_0413_REV [cytosol] → (7Z,10Z,13Z,16Z)-docosatetraenoyl-CoA [cytosol] + AMP [cytosol] + PPi [cytosol]. (reversible) (No1), encoded by ACSL4.
- 0.0095785 prot_O95573 [extracellular] + pmet_HMR_0413_REV [cytosol] → (7Z,10Z,13Z,16Z)-docosatetraenoyl-CoA [cytosol] + AMP [cytosol] + PPi [cytosol]. (reversible) (No2), encoded by ACSL3.
- 0.0095785 prot_O14975 [extracellular] + pmet_HMR_0413_REV [cytosol] → (7Z,10Z,13Z,16Z)-docosatetraenoyl-CoA [cytosol] + AMP [cytosol] + PPi [cytosol]. (reversible) (No3), encoded by SLC27A2.
- 0.0095785 prot_P33121 [extracellular] + pmet_HMR_0413_REV [cytosol] → (7Z,10Z,13Z,16Z)-docosatetraenoyl-CoA [cytosol] + AMP [cytosol] + PPi [cytosol]. (reversible) (No4), encoded by ACSL1.
- 0.0095785 prot_Q9ULC5 [extracellular] + pmet_HMR_0413_REV [cytosol] → (7Z,10Z,13Z,16Z)-docosatetraenoyl-CoA [cytosol] + AMP [cytosol] + PPi [cytosol]. (reversible) (No5), encoded by ACSL5.
- 0.00023148 prot_O95573 [extracellular] + pmet_HMR_0413 [cytosol] → adrenic acid [cytosol] + ATP [cytosol] + CoA [cytosol]. (No2), encoded by ACSL3.
- 0.00023148 prot_O14975 [extracellular] + pmet_HMR_0413 [cytosol] → adrenic acid [cytosol] + ATP [cytosol] + CoA [cytosol]. (No3), encoded by SLC27A2.
- 0.00023148 prot_P33121 [extracellular] + pmet_HMR_0413 [cytosol] → adrenic acid [cytosol] + ATP [cytosol] + CoA [cytosol]. (No4), encoded by ACSL1.
- 0.00023148 prot_Q9ULC5 [extracellular] + pmet_HMR_0413 [cytosol] → adrenic acid [cytosol] + ATP [cytosol] + CoA [cytosol]. (No5), encoded by ACSL5.
- (9Z,12Z,15Z,18Z)-TTA + ATP + CoA → pmet_HMR_0417 in the cytosol. (arm), encoded by ACSL4 or ACSL3 or SLC27A2 or ACSL1 or ACSL5.
- 0.0095785 prot_O60488 [extracellular] + pmet_HMR_0417 [cytosol] → (9Z,12Z,15Z,18Z)-tetracosatetraenoyl-CoA [cytosol] + AMP [cytosol] + PPi [cytosol]. (No1), encoded by ACSL4.
- (9Z,12Z,15Z,18Z)-tetracosatetraenoyl-CoA + AMP + PPi → pmet_HMR_0417_REV in the cytosol. (reversible) (arm), encoded by ACSL4 or ACSL3 or SLC27A2 or ACSL1 or ACSL5.
- 0.00023148 prot_O60488 [extracellular] + pmet_HMR_0417_REV [cytosol] → (9Z,12Z,15Z,18Z)-TTA [cytosol] + ATP [cytosol] + CoA [cytosol]. (reversible) (No1), encoded by ACSL4.
- 0.00023148 prot_O95573 [extracellular] + pmet_HMR_0417_REV [cytosol] → (9Z,12Z,15Z,18Z)-TTA [cytosol] + ATP [cytosol] + CoA [cytosol]. (reversible) (No2), encoded by ACSL3.
- 0.00023148 prot_O14975 [extracellular] + pmet_HMR_0417_REV [cytosol] → (9Z,12Z,15Z,18Z)-TTA [cytosol] + ATP [cytosol] + CoA [cytosol]. (reversible) (No3), encoded by SLC27A2.
- 0.00023148 prot_P33121 [extracellular] + pmet_HMR_0417_REV [cytosol] → (9Z,12Z,15Z,18Z)-TTA [cytosol] + ATP [cytosol] + CoA [cytosol]. (reversible) (No4), encoded by ACSL1.
- 0.00023148 prot_Q9ULC5 [extracellular] + pmet_HMR_0417_REV [cytosol] → (9Z,12Z,15Z,18Z)-TTA [cytosol] + ATP [cytosol] + CoA [cytosol]. (reversible) (No5), encoded by ACSL5.
- 0.0095785 prot_O95573 [extracellular] + pmet_HMR_0417 [cytosol] → (9Z,12Z,15Z,18Z)-tetracosatetraenoyl-CoA [cytosol] + AMP [cytosol] + PPi [cytosol]. (No2), encoded by ACSL3.
- 0.0095785 prot_O14975 [extracellular] + pmet_HMR_0417 [cytosol] → (9Z,12Z,15Z,18Z)-tetracosatetraenoyl-CoA [cytosol] + AMP [cytosol] + PPi [cytosol]. (No3), encoded by SLC27A2.
- 0.0095785 prot_P33121 [extracellular] + pmet_HMR_0417 [cytosol] → (9Z,12Z,15Z,18Z)-tetracosatetraenoyl-CoA [cytosol] + AMP [cytosol] + PPi [cytosol]. (No4), encoded by ACSL1.
- 0.0095785 prot_Q9ULC5 [extracellular] + pmet_HMR_0417 [cytosol] → (9Z,12Z,15Z,18Z)-tetracosatetraenoyl-CoA [cytosol] + AMP [cytosol] + PPi [cytosol]. (No5), encoded by ACSL5.
- (6Z,9Z,12Z,15Z,18Z)-TPA + ATP + CoA → pmet_HMR_0421 in the cytosol. (arm), encoded by ACSL4 or ACSL3 or SLC27A2 or ACSL1 or ACSL5.
- 0.0095785 prot_O60488 [extracellular] + pmet_HMR_0421 [cytosol] → (6Z,9Z,12Z,15Z,18Z)-tetracosapentaenoyl-CoA [cytosol] + AMP [cytosol] + PPi [cytosol]. (No1), encoded by ACSL4.
- (6Z,9Z,12Z,15Z,18Z)-tetracosapentaenoyl-CoA + AMP + PPi → pmet_HMR_0421_REV in the cytosol. (reversible) (arm), encoded by ACSL4 or ACSL3 or SLC27A2 or ACSL1 or ACSL5.
- 0.00023148 prot_O60488 [extracellular] + pmet_HMR_0421_REV [cytosol] → (6Z,9Z,12Z,15Z,18Z)-TPA [cytosol] + ATP [cytosol] + CoA [cytosol]. (reversible) (No1), encoded by ACSL4.
- 0.00023148 prot_O95573 [extracellular] + pmet_HMR_0421_REV [cytosol] → (6Z,9Z,12Z,15Z,18Z)-TPA [cytosol] + ATP [cytosol] + CoA [cytosol]. (reversible) (No2), encoded by ACSL3.
- 0.00023148 prot_O14975 [extracellular] + pmet_HMR_0421_REV [cytosol] → (6Z,9Z,12Z,15Z,18Z)-TPA [cytosol] + ATP [cytosol] + CoA [cytosol]. (reversible) (No3), encoded by SLC27A2.
- 0.00023148 prot_P33121 [extracellular] + pmet_HMR_0421_REV [cytosol] → (6Z,9Z,12Z,15Z,18Z)-TPA [cytosol] + ATP [cytosol] + CoA [cytosol]. (reversible) (No4), encoded by ACSL1.
- 0.00023148 prot_Q9ULC5 [extracellular] + pmet_HMR_0421_REV [cytosol] → (6Z,9Z,12Z,15Z,18Z)-TPA [cytosol] + ATP [cytosol] + CoA [cytosol]. (reversible) (No5), encoded by ACSL5.
- 0.0095785 prot_O95573 [extracellular] + pmet_HMR_0421 [cytosol] → (6Z,9Z,12Z,15Z,18Z)-tetracosapentaenoyl-CoA [cytosol] + AMP [cytosol] + PPi [cytosol]. (No2), encoded by ACSL3.
- 0.0095785 prot_O14975 [extracellular] + pmet_HMR_0421 [cytosol] → (6Z,9Z,12Z,15Z,18Z)-tetracosapentaenoyl-CoA [cytosol] + AMP [cytosol] + PPi [cytosol]. (No3), encoded by SLC27A2.
- 0.0095785 prot_P33121 [extracellular] + pmet_HMR_0421 [cytosol] → (6Z,9Z,12Z,15Z,18Z)-tetracosapentaenoyl-CoA [cytosol] + AMP [cytosol] + PPi [cytosol]. (No4), encoded by ACSL1.
- 0.0095785 prot_Q9ULC5 [extracellular] + pmet_HMR_0421 [cytosol] → (6Z,9Z,12Z,15Z,18Z)-tetracosapentaenoyl-CoA [cytosol] + AMP [cytosol] + PPi [cytosol]. (No5), encoded by ACSL5.
- (4Z,7Z,10Z,13Z,16Z)-DPA + ATP + CoA → pmet_HMR_0425 in the cytosol. (arm), encoded by ACSL4 or ACSL3 or SLC27A2 or ACSL1 or ACSL5.
- 0.0095785 prot_O60488 [extracellular] + pmet_HMR_0425 [cytosol] → (4Z,7Z,10Z,13Z,16Z)-docosapentaenoyl-CoA [cytosol] + AMP [cytosol] + PPi [cytosol]. (No1), encoded by ACSL4.
- (4Z,7Z,10Z,13Z,16Z)-docosapentaenoyl-CoA + AMP + PPi → pmet_HMR_0425_REV in the cytosol. (reversible) (arm), encoded by ACSL4 or ACSL3 or SLC27A2 or ACSL1 or ACSL5.
- 0.00023148 prot_O60488 [extracellular] + pmet_HMR_0425_REV [cytosol] → (4Z,7Z,10Z,13Z,16Z)-DPA [cytosol] + ATP [cytosol] + CoA [cytosol]. (reversible) (No1), encoded by ACSL4.
- 0.00023148 prot_O95573 [extracellular] + pmet_HMR_0425_REV [cytosol] → (4Z,7Z,10Z,13Z,16Z)-DPA [cytosol] + ATP [cytosol] + CoA [cytosol]. (reversible) (No2), encoded by ACSL3.
- 0.00023148 prot_O14975 [extracellular] + pmet_HMR_0425_REV [cytosol] → (4Z,7Z,10Z,13Z,16Z)-DPA [cytosol] + ATP [cytosol] + CoA [cytosol]. (reversible) (No3), encoded by SLC27A2.
- 0.00023148 prot_P33121 [extracellular] + pmet_HMR_0425_REV [cytosol] → (4Z,7Z,10Z,13Z,16Z)-DPA [cytosol] + ATP [cytosol] + CoA [cytosol]. (reversible) (No4), encoded by ACSL1.
- 0.00023148 prot_Q9ULC5 [extracellular] + pmet_HMR_0425_REV [cytosol] → (4Z,7Z,10Z,13Z,16Z)-DPA [cytosol] + ATP [cytosol] + CoA [cytosol]. (reversible) (No5), encoded by ACSL5.
- 0.0095785 prot_O95573 [extracellular] + pmet_HMR_0425 [cytosol] → (4Z,7Z,10Z,13Z,16Z)-docosapentaenoyl-CoA [cytosol] + AMP [cytosol] + PPi [cytosol]. (No2), encoded by ACSL3.
- 0.0095785 prot_O14975 [extracellular] + pmet_HMR_0425 [cytosol] → (4Z,7Z,10Z,13Z,16Z)-docosapentaenoyl-CoA [cytosol] + AMP [cytosol] + PPi [cytosol]. (No3), encoded by SLC27A2.
- 0.0095785 prot_P33121 [extracellular] + pmet_HMR_0425 [cytosol] → (4Z,7Z,10Z,13Z,16Z)-docosapentaenoyl-CoA [cytosol] + AMP [cytosol] + PPi [cytosol]. (No4), encoded by ACSL1.
- 0.0095785 prot_Q9ULC5 [extracellular] + pmet_HMR_0425 [cytosol] → (4Z,7Z,10Z,13Z,16Z)-docosapentaenoyl-CoA [cytosol] + AMP [cytosol] + PPi [cytosol]. (No5), encoded by ACSL5.
- (11Z,14Z)-eicosadienoic acid + ATP + CoA → pmet_HMR_0429 in the cytosol. (arm), encoded by ACSL4 or ACSL3 or SLC27A2 or ACSL1 or ACSL5.
- 0.0095785 prot_O60488 [extracellular] + pmet_HMR_0429 [cytosol] → (11Z,14Z)-eicosadienoyl-CoA [cytosol] + AMP [cytosol] + PPi [cytosol]. (No1), encoded by ACSL4.
- (11Z,14Z)-eicosadienoyl-CoA + AMP + PPi → pmet_HMR_0429_REV in the cytosol. (reversible) (arm), encoded by ACSL4 or ACSL3 or SLC27A2 or ACSL1 or ACSL5.
- 0.00023148 prot_O60488 [extracellular] + pmet_HMR_0429_REV [cytosol] → (11Z,14Z)-eicosadienoic acid [cytosol] + ATP [cytosol] + CoA [cytosol]. (reversible) (No1), encoded by ACSL4.
- 0.00023148 prot_O95573 [extracellular] + pmet_HMR_0429_REV [cytosol] → (11Z,14Z)-eicosadienoic acid [cytosol] + ATP [cytosol] + CoA [cytosol]. (reversible) (No2), encoded by ACSL3.
- 0.00023148 prot_O14975 [extracellular] + pmet_HMR_0429_REV [cytosol] → (11Z,14Z)-eicosadienoic acid [cytosol] + ATP [cytosol] + CoA [cytosol]. (reversible) (No3), encoded by SLC27A2.
- 0.00023148 prot_P33121 [extracellular] + pmet_HMR_0429_REV [cytosol] → (11Z,14Z)-eicosadienoic acid [cytosol] + ATP [cytosol] + CoA [cytosol]. (reversible) (No4), encoded by ACSL1.
- 0.00023148 prot_Q9ULC5 [extracellular] + pmet_HMR_0429_REV [cytosol] → (11Z,14Z)-eicosadienoic acid [cytosol] + ATP [cytosol] + CoA [cytosol]. (reversible) (No5), encoded by ACSL5.
- 0.0095785 prot_O95573 [extracellular] + pmet_HMR_0429 [cytosol] → (11Z,14Z)-eicosadienoyl-CoA [cytosol] + AMP [cytosol] + PPi [cytosol]. (No2), encoded by ACSL3.
- 0.0095785 prot_O14975 [extracellular] + pmet_HMR_0429 [cytosol] → (11Z,14Z)-eicosadienoyl-CoA [cytosol] + AMP [cytosol] + PPi [cytosol]. (No3), encoded by SLC27A2.
- 0.0095785 prot_P33121 [extracellular] + pmet_HMR_0429 [cytosol] → (11Z,14Z)-eicosadienoyl-CoA [cytosol] + AMP [cytosol] + PPi [cytosol]. (No4), encoded by ACSL1.
- 0.0095785 prot_Q9ULC5 [extracellular] + pmet_HMR_0429 [cytosol] → (11Z,14Z)-eicosadienoyl-CoA [cytosol] + AMP [cytosol] + PPi [cytosol]. (No5), encoded by ACSL5.
- (13Z,16Z)-docosadienoic acid + ATP + CoA → pmet_HMR_0433 in the cytosol. (arm), encoded by ACSL4 or ACSL3 or SLC27A2 or ACSL1 or ACSL5.
- 0.0095785 prot_O60488 [extracellular] + pmet_HMR_0433 [cytosol] → (13Z,16Z)-docosadienoyl-CoA [cytosol] + AMP [cytosol] + PPi [cytosol]. (No1), encoded by ACSL4.
- (13Z,16Z)-docosadienoyl-CoA + AMP + PPi → pmet_HMR_0433_REV in the cytosol. (reversible) (arm), encoded by ACSL4 or ACSL3 or SLC27A2 or ACSL1 or ACSL5.
- 0.00023148 prot_O60488 [extracellular] + pmet_HMR_0433_REV [cytosol] → (13Z,16Z)-docosadienoic acid [cytosol] + ATP [cytosol] + CoA [cytosol]. (reversible) (No1), encoded by ACSL4.
- 0.00023148 prot_O95573 [extracellular] + pmet_HMR_0433_REV [cytosol] → (13Z,16Z)-docosadienoic acid [cytosol] + ATP [cytosol] + CoA [cytosol]. (reversible) (No2), encoded by ACSL3.
- 0.00023148 prot_O14975 [extracellular] + pmet_HMR_0433_REV [cytosol] → (13Z,16Z)-docosadienoic acid [cytosol] + ATP [cytosol] + CoA [cytosol]. (reversible) (No3), encoded by SLC27A2.
- 0.00023148 prot_P33121 [extracellular] + pmet_HMR_0433_REV [cytosol] → (13Z,16Z)-docosadienoic acid [cytosol] + ATP [cytosol] + CoA [cytosol]. (reversible) (No4), encoded by ACSL1.
- 0.00023148 prot_Q9ULC5 [extracellular] + pmet_HMR_0433_REV [cytosol] → (13Z,16Z)-docosadienoic acid [cytosol] + ATP [cytosol] + CoA [cytosol]. (reversible) (No5), encoded by ACSL5.
- 0.0095785 prot_O95573 [extracellular] + pmet_HMR_0433 [cytosol] → (13Z,16Z)-docosadienoyl-CoA [cytosol] + AMP [cytosol] + PPi [cytosol]. (No2), encoded by ACSL3.
- 0.0095785 prot_O14975 [extracellular] + pmet_HMR_0433 [cytosol] → (13Z,16Z)-docosadienoyl-CoA [cytosol] + AMP [cytosol] + PPi [cytosol]. (No3), encoded by SLC27A2.
- 0.0095785 prot_P33121 [extracellular] + pmet_HMR_0433 [cytosol] → (13Z,16Z)-docosadienoyl-CoA [cytosol] + AMP [cytosol] + PPi [cytosol]. (No4), encoded by ACSL1.
- 0.0095785 prot_Q9ULC5 [extracellular] + pmet_HMR_0433 [cytosol] → (13Z,16Z)-docosadienoyl-CoA [cytosol] + AMP [cytosol] + PPi [cytosol]. (No5), encoded by ACSL5.
- 10,13,16-docosatrienoyl-CoA + AMP + PPi → pmet_HMR_0437 in the cytosol. (arm), encoded by ACSL4 or ACSL3 or SLC27A2 or ACSL1 or ACSL5.
- 0.00023148 prot_O60488 [extracellular] + pmet_HMR_0437 [cytosol] → 10,13,16-docosatriynoic acid [cytosol] + ATP [cytosol] + CoA [cytosol]. (No1), encoded by ACSL4.
- 10,13,16-docosatriynoic acid + ATP + CoA → pmet_HMR_0437_REV in the cytosol. (reversible) (arm), encoded by ACSL4 or ACSL3 or SLC27A2 or ACSL1 or ACSL5.
- 0.0095785 prot_O60488 [extracellular] + pmet_HMR_0437_REV [cytosol] → 10,13,16-docosatrienoyl-CoA [cytosol] + AMP [cytosol] + PPi [cytosol]. (reversible) (No1), encoded by ACSL4.
- 0.0095785 prot_O95573 [extracellular] + pmet_HMR_0437_REV [cytosol] → 10,13,16-docosatrienoyl-CoA [cytosol] + AMP [cytosol] + PPi [cytosol]. (reversible) (No2), encoded by ACSL3.
- 0.0095785 prot_O14975 [extracellular] + pmet_HMR_0437_REV [cytosol] → 10,13,16-docosatrienoyl-CoA [cytosol] + AMP [cytosol] + PPi [cytosol]. (reversible) (No3), encoded by SLC27A2.
- 0.0095785 prot_P33121 [extracellular] + pmet_HMR_0437_REV [cytosol] → 10,13,16-docosatrienoyl-CoA [cytosol] + AMP [cytosol] + PPi [cytosol]. (reversible) (No4), encoded by ACSL1.
- 0.0095785 prot_Q9ULC5 [extracellular] + pmet_HMR_0437_REV [cytosol] → 10,13,16-docosatrienoyl-CoA [cytosol] + AMP [cytosol] + PPi [cytosol]. (reversible) (No5), encoded by ACSL5.
- 0.00023148 prot_O95573 [extracellular] + pmet_HMR_0437 [cytosol] → 10,13,16-docosatriynoic acid [cytosol] + ATP [cytosol] + CoA [cytosol]. (No2), encoded by ACSL3.
- 0.00023148 prot_O14975 [extracellular] + pmet_HMR_0437 [cytosol] → 10,13,16-docosatriynoic acid [cytosol] + ATP [cytosol] + CoA [cytosol]. (No3), encoded by SLC27A2.
- 0.00023148 prot_P33121 [extracellular] + pmet_HMR_0437 [cytosol] → 10,13,16-docosatriynoic acid [cytosol] + ATP [cytosol] + CoA [cytosol]. (No4), encoded by ACSL1.
- 0.00023148 prot_Q9ULC5 [extracellular] + pmet_HMR_0437 [cytosol] → 10,13,16-docosatriynoic acid [cytosol] + ATP [cytosol] + CoA [cytosol]. (No5), encoded by ACSL5.